CITRIC ACID CYCLE in an organism or community that the file does not name
Subsystem of reduced_model_ZeLa_P4_Bio144 (LewisLabUCSD/iCHO3K), a genome-scale metabolic model of an organism or community that the file does not name. It holds 20 reactions and 27 genes.

- NADP+ + isocitrate <=> H+ + NADPH + oxalatosuccinate(3-) in the cytosol. isocitrate dehydrogenase (NADP) (EC 1.1.1.42), encoded by Idh1 or LOC100761102.
- H+ + oxalatosuccinate(3-) <=> 2-oxoglutarate + co2 in the cytosol. oxalosuccinate carboxy-lyase (EC 1.1.1.42), encoded by Idh1 or LOC100761102.
- fumarate + h2o <=> (s)-malate(2-) in the cytosol. fumarase (EC 4.2.1.2), encoded by Fh.
- NAD+ + (s)-malate(2-) <=> H+ + NADH + oxaloacetate in the cytosol. malate dehydrogenase (EC 1.1.1.299, 1.1.1.37), encoded by Mdh1b or Mdh1.
- NADP+ + isocitrate => 2-oxoglutarate + co2 + NADPH in the cytosol. isocitrate dehydrogenase (NADP), encoded by Idh1 or LOC100761102.
- isocitrate + NADP+ => 2-oxoglutarate + co2 + NADPH in the peroxisome. Isocitrate dehydrogenase (NADP+) (EC 1.1.1.42), encoded by Idh1 or LOC100761102.
- (s)-malate(2-) + NAD+ <=> oxaloacetate + H+ + NADH in the peroxisome. malate dehydrogenase, peroxisomal, encoded by Mdh1b or Mdh1.
- succinate + ubiquinone-10 => ubiquinol-10 + fumarate in the mitochondrion. Succinate:Ubiquinone Oxidoreductase, encoded by Sdha and Sdhb and Sdhc and Sdhd.
- h2o + fumarate <=> (s)-malate(2-) in the mitochondrion. fumarase, mitochondrial (EC 4.2.1.2), encoded by Fh.
- NAD+ + (s)-malate(2-) <=> H+ + oxaloacetate + NADH in the mitochondrion. malate dehydrogenase, mitochondrial (EC 1.1.1.299, 1.1.1.37), encoded by Mdh2.
- h2o + acetyl-coa + oxaloacetate => CoA + H+ + citrate in the mitochondrion. citrate synthase (EC 2.3.3.1, 2.3.3.16, 2.3.3.3), encoded by Cs.
- citrate <=> h2o + cis-aconitate in the mitochondrion. Aconitase (half-reaction A, Citrate hydro-lyase), encoded by Aco2.
- isocitrate <=> h2o + cis-aconitate in the mitochondrion. Aconitase (half-reaction B, Isocitrate hydro-lyase), encoded by Aco2.
- citrate <=> isocitrate in the mitochondrion. Aconitate hydratase (EC 4.2.1.3), encoded by Aco2.
- NAD+ + isocitrate => 2-oxoglutarate + NADH + co2 in the mitochondrion. Isocitrate dehydrogenase (NAD+) (EC 1.1.1.286, 1.1.1.41), encoded by (Idh3a and Idh3b and Idh3g) or LOC100772968.
- CoA + 2-oxoglutarate + NAD+ => NADH + co2 + succinyl-coa in the mitochondrion. 2-oxoglutarate dehydrogenase (EC 1.2.1.52, 1.2.4.2, 1.8.1.4), encoded by (Dld or LOC113833384) and Dlst and (Ogdh or Ogdhl).
- CoA + succinate + gtp c10h12n5o14p3 <=> phosphate + succinyl-coa + gdp c10h12n5o11p2 in the mitochondrion. Succinate--CoA ligase (GDP-forming) (EC 6.2.1.4), encoded by Suclg1 and Suclg2.
- CoA + succinate + atp c10h12n5o13p3 <=> adp c10h12n5o10p2 + phosphate + succinyl-coa in the mitochondrion. Succinate--CoA ligase (ADP-forming) (EC 6.2.1.5), encoded by Suclg1 and Sucla2.
- NADP+ + isocitrate <=> 2-oxoglutarate + co2 + NADPH in the mitochondrion. Isocitrate dehydrogenase (NADP+), encoded by Idh2 or LOC100764431.
- l-alanine + 2-oxoglutarate <=> pyruvate + l-glutamate(1-) in the mitochondrion. L-Alanine:2-oxoglutarate aminotransferase Glutamate metabolism / Alanine and aspartate metabolism EC:2.6.1.2, encoded by Gpt2.